# De Novo Triacylglycerol Biosynthesis TG(20:3(5Z,8Z,11Z)/14:0/20:5(5Z,8Z,11Z,14Z,17Z)) (SMP0155611)

Organism: Bos taurus
Category: Metabolite Pathway / Metabolic
Propagated by homology from SMP0023006

## Description
A triglyceride (TG, triacylglycerol, TAG, or triacylglyceride) is an ester derived from glycerol and three fatty acids. Triglycerides are the main constituents of body fat in humans and other animals, as well as vegetable fat. They are also present in the blood to enable the bidirectional transference of adipose fat and blood glucose from the liver, and are a major component of human skin oils. (Wikipedia) De novo biosynthesis of triglycerides is also known as the phosphatidic acid pathway, and it is mainly associated with the liver and adipose tissue. All membrane-localized enzymes are coloured dark green in the image. First, dihydroxyacetone phosphate (or glycerone phosphate) from glycolysis is used by the cytosolic enzyme glycerol-3-phosphate dehydrogenase [NAD(+)] to synthesize sn-glycerol 3-phosphate. Second, the mitochondrial outer membrane enzyme glycerol-3-phosphate acyltransferase esterifies an acyl-group to the sn-1 position of sn-glycerol 3-phosphate to form 1-acyl-sn-glycerol 3-phosphate (lysophosphatidic acid or LPA). The next three steps are localized to the endoplasmic reticulum membrane. The enzyme 1-acyl-sn-glycerol-3-phosphate acyltransferase converts LPA into phosphatidic acid (1,2-diacyl-sn-glycerol 3-phosphate) by esterifying an acyl-group to the sn-2 position of the glycerol backbone. Next, magnesium-dependent phosphatidate phosphatase catalyzes the conversion of phosphatidic acid into diacylglycerol. Last, the enzyme diacylglycerol O-acyltransferase synthesizes triacylglycerol from diacylglycerol and a fatty acyl-CoA.

## Proteins
Glycerol-3-phosphate dehydrogenase [NAD(+)], cytoplasmic (GPD1, Q5EA88)

## Metabolites
Coenzyme A; DG(20:3(5Z,8Z,11Z)/14:0/0:0); Dihydroxyacetone phosphate; Eicosapentaenoyl-CoA; Glycerol 3-phosphate; Hydrogen Ion; LysoPA(20:3(5Z,8Z,11Z)/0:0); Meadoyl-CoA; NAD; NADH; PA(20:3(5Z,8Z,11Z)/14:0); Phosphate; Tetradecanoyl-CoA ; TG(20:3(5Z,8Z,11Z)/14:0/20:5(5Z,8Z,11Z,14Z,17Z)); Water

## Reactions among these elements
1. Dihydroxyacetone phosphate + NADH => Glycerol 3-phosphate + NAD; catalysed by Glycerol-3-phosphate dehydrogenase [NAD(+)], cytoplasmic (GPD1)
2. Meadoyl-CoA + Glycerol 3-phosphate => Coenzyme A + LysoPA(20:3(5Z,8Z,11Z)/0:0); catalysed by Glycerol-3-phosphate acyltransferase (GNPAT)
3. LysoPA(20:3(5Z,8Z,11Z)/0:0) + Tetradecanoyl-CoA  => Coenzyme A + PA(20:3(5Z,8Z,11Z)/14:0); catalysed by 1-Acyl-sn-glycerol-3-phosphate acyltransferase
4. PA(20:3(5Z,8Z,11Z)/14:0) + Water => DG(20:3(5Z,8Z,11Z)/14:0/0:0) + Phosphate; catalysed by Phosphatidate phosphatase
5. DG(20:3(5Z,8Z,11Z)/14:0/0:0) + Eicosapentaenoyl-CoA => TG(20:3(5Z,8Z,11Z)/14:0/20:5(5Z,8Z,11Z,14Z,17Z)) + Coenzyme A; catalysed by Diacylglycerol O-acyltransferase

## References
PMID 16305752, PMID 16276094, PMID 11860120, PMID 19393038, PMID 11827942, PMID 12077321